Heme synthesis in Streptococcus mutans KK23
Subsystem of AGORA2 Streptococcus mutans KK23, a genome-scale metabolic model of Streptococcus mutans KK23, version 2.01. It holds 7 reactions and 2 genes.

1. Ferrochelatase, Cytosol (FCLTc)
   Fe2+ + Protoporphyrin → 2 H+ + Protoheme  (cytosol)
   Genes: D818_RS08985
   MetaNetX MNXR70157

2. glutamate-1-semialdehyde aminotransferase (G1SAT), EC 5.4.3.8
   L-Glutamate 1-semialdehyde ⇌ 5-Amino-4-oxopentanoate  (cytosol)
   MetaNetX MNXR2422

3. Porphobilinogen Synthase (PPBNGS), EC 4.2.1.24
   2 5-Amino-4-oxopentanoate → 2 H2O + H+ + Porphobilinogen  (cytosol)
   Rhea 24067; KEGG R00036; MetaNetX MNXR103095

4. Hydroxymethylbilane Synthase (HMBS), EC 2.5.1.61, 4.3.1.8
   H2O + 4 Porphobilinogen → Hydroxymethylbilane + 4 Ammonium  (cytosol)
   Rhea 13188; KEGG R00084; MetaNetX MNXR100658

5. Uroporphyrinogen-Iii Synthase (UPP3S), EC 4.2.1.75
   Hydroxymethylbilane → H2O + Uroporphyrinogen III  (cytosol)
   KEGG R03165; MetaNetX MNXR105139

6. Uroporphyrinogen Decarboxylase (Uroporphyrinogen Iii) (UPPDC1), EC 4.1.1.37
   4 H+ + Uroporphyrinogen III → 4 CO2 + Coproporphyrinogen III  (cytosol)
   KEGG R03197; MetaNetX MNXR105140

7. Coproporphyrinogen Oxidase (O2 Required) (CPPPGO), EC 1.3.3.3
   Coproporphyrinogen III + 2 H+ + O2 → 2 CO2 + 2 H2O + Protoporphyrinogen IX  (cytosol)
   Genes: D818_RS06060
   Rhea 18260; KEGG R03220; MetaNetX MNXR96880